Cardiolipin Biosynthesis CL(16:1(9Z)/22:6(4Z,7Z,10Z,13Z,16Z,19Z)/16:0/22:6(4Z,7Z,10Z,13Z,16Z,19Z)) (SMP0289066)

Organism: Mus musculus
Category: Metabolite Pathway / Metabolic

Summary
Cardiolipin (CL) is an important component of the inner mitochondrial membrane where it constitutes about 20% of the total lipid composition. It is essential for the optimal function of numerous enzymes that are involved in mitochondrial energy metabolism (Wikipedia). Cardiolipin biosynthesis occurs mainly in the mitochondria, but there also exists an alternative synthesis route for CDP-diacylglycerol that takes place in the endoplasmic reticulum. This second route may supplement this pathway. All membrane-localized enzymes are coloured dark green in the image. First, dihydroxyacetone phosphate (or glycerone phosphate) from glycolysis is used by the cytosolic enzyme glycerol-3-phosphate dehydrogenase [NAD(+)] to synthesize sn-glycerol 3-phosphate. Second, the mitochondrial outer membrane enzyme glycerol-3-phosphate acyltransferase esterifies an acyl-group to the sn-1 position of sn-glycerol 3-phosphate to form 1-acyl-sn-glycerol 3-phosphate (lysophosphatidic acid or LPA). Third, the enzyme 1-acyl-sn-glycerol-3-phosphate acyltransferase converts LPA into phosphatidic acid (PA or 1,2-diacyl-sn-glycerol 3-phosphate) by esterifying an acyl-group to the sn-2 position of the glycerol backbone. PA is then transferred to the inner mitochondrial membrane to continue cardiolipin synthesis. Fourth, magnesium-dependent phosphatidate cytidylyltransferase catalyzes the conversion of PA into CDP-diacylglycerol. Fifth, CDP-diacylglycerol--glycerol-3-phosphate 3-phosphatidyltransferase synthesizes phosphatidylglycerophosphate (PGP). Sixth, phosphatidylglycerophosphatase and protein-tyrosine phosphatase dephosphorylates PGP to form phosphatidylglycerol (PG). Last, cardiolipin synthase catalyzes the synthesis of cardiolipin by transferring a phosphatidyl group from a second CDP-diacylglycerol to PG. It requires a divalent metal cation cofactor.

References
PMID 3027100, PMID 3755721, PMID 3015943, PMID 1721057, PMID 16682971, PMID 16141072